input (galaxyproject/tools-iuc): TCA cycle I (prokaryotic)
Organism: an organism or community that the file does not name
14 reactions and 7 genes.
The model file names no subsystems; reactions are grouped by the subsystem or pathway that their identifiers have in BiGG, VMH, KEGG or MetaCyc, so a group may be only a fragment of its pathway.

1. citrate hydroxymutase (rxn00973_c0), EC 4.2.1.3
   Citrate <-> Isocitrate  (cytosol)
   Genes: sp_P25516_ACNA_ECOLI or sp_P36683_ACNB_ECOLI

2. isocitrate hydro-lyase (cis-aconitate-forming) (rxn01388_c0), EC 4.2.1.3
   Isocitrate <-> H2O + cis-Aconitate  (cytosol)
   Genes: sp_P25516_ACNA_ECOLI or sp_P36683_ACNB_ECOLI

3. citrate hydro-lyase (cis-aconitate-forming) (rxn00974_c0), EC 4.2.1.3
   Citrate <-> H2O + cis-Aconitate  (cytosol)
   Genes: sp_P25516_ACNA_ECOLI or sp_P36683_ACNB_ECOLI

4. isocitrate hydro-lyase (cis-aconitate-forming) (rxn15280_c0), EC 4.2.1.3
   D-threo-Isocitric acid <-> H2O + cis-Aconitate  (cytosol)
   Genes: sp_P25516_ACNA_ECOLI or sp_P36683_ACNB_ECOLI

5. isocitrate hydro-lyase (cis-aconitate-forming) (rxn15281_c0), EC 4.2.1.3
   D-erythro-Isocitric acid <-> H2O + cis-Aconitate  (cytosol)
   Genes: sp_P25516_ACNA_ECOLI or sp_P36683_ACNB_ECOLI

6. citrate hydroxymutase (rxn15171_c0), EC 4.2.1.3
   Citrate <-> D-threo-Isocitric acid  (cytosol)
   Genes: sp_P25516_ACNA_ECOLI or sp_P36683_ACNB_ECOLI

7. citrate hydroxymutase (rxn15172_c0), EC 4.2.1.3
   Citrate <-> D-erythro-Isocitric acid  (cytosol)
   Genes: sp_P25516_ACNA_ECOLI or sp_P36683_ACNB_ECOLI

8. fumarate reductase (rxn08527_c0), EC 1.3.5.1
   Fumarate + Menaquinol 8 -> Succinate + Menaquinone 8  (cytosol)
   Genes: (sp_P00363_FRDA_ECOLI or sp_P0AC41_SDHA_ECOLI or sp_P0AC47_FRDB_ECOLI) and sp_P0A8Q0_FRDC_ECOLI and sp_P0A8Q3_FRDD_ECOLI

9. fumarate reductase complex (i.e. FRD, involved in anaerobic respiration, repressed in aerobic respiration) (rxn09272_c0), EC 1.3.5.1
   Succinate + Ubiquinone-8 -> Fumarate + Ubiquinol-8  (cytosol)
   Genes: (sp_P00363_FRDA_ECOLI or sp_P0AC41_SDHA_ECOLI or sp_P0AC47_FRDB_ECOLI) and sp_P0A8Q0_FRDC_ECOLI and sp_P0A8Q3_FRDD_ECOLI

10. fumarate reductase (rxn08528_c0), EC 1.3.5.1
   Fumarate + 2-Demethylmenaquinol 8 -> Succinate + 2-Demethylmenaquinone 8  (cytosol)
   Genes: (sp_P00363_FRDA_ECOLI or sp_P0AC41_SDHA_ECOLI or sp_P0AC47_FRDB_ECOLI) and sp_P0A8Q0_FRDC_ECOLI and sp_P0A8Q3_FRDD_ECOLI

11. Succinic dehydrogenase (rxn09417_c0), EC 1.3.5.1
   Succinate + Ubiquinone-6 -> Fumarate + Ubiquinol-6  (cytosol)
   Genes: (sp_P00363_FRDA_ECOLI or sp_P0AC41_SDHA_ECOLI or sp_P0AC47_FRDB_ECOLI) and sp_P0A8Q0_FRDC_ECOLI and sp_P0A8Q3_FRDD_ECOLI

12. fumarate reductase (rxn10619_c0), EC 1.3.5.1
   Fumarate + Menaquinol6 -> Succinate + Menaquinone6  (cytosol)
   Genes: (sp_P00363_FRDA_ECOLI or sp_P0AC41_SDHA_ECOLI or sp_P0AC47_FRDB_ECOLI) and sp_P0A8Q0_FRDC_ECOLI and sp_P0A8Q3_FRDD_ECOLI

13. succinate dehydrogenase (menaquinol 7:0 proton) (rxn13706_c0), EC 1.3.5.1
   Fumarate [cytosol] + mql7 [extracellular space] <-> Succinate [cytosol] + Menaquinone 7 [extracellular space]
   Genes: (sp_P00363_FRDA_ECOLI or sp_P0AC41_SDHA_ECOLI or sp_P0AC47_FRDB_ECOLI) and sp_P0A8Q0_FRDC_ECOLI and sp_P0A8Q3_FRDD_ECOLI

14. succinate dehydrogenase (methylmenaquinol 7: 0proton) (rxn13707_c0), EC 1.3.5.1
   Fumarate [cytosol] + methymenaquinol 7 [extracellular space] -> Succinate [cytosol] + methylmenaquinone 7 [extracellular space]
   Genes: (sp_P00363_FRDA_ECOLI or sp_P0AC41_SDHA_ECOLI or sp_P0AC47_FRDB_ECOLI) and sp_P0A8Q0_FRDC_ECOLI and sp_P0A8Q3_FRDD_ECOLI